Sulfur cycle - Leishmania martiniquensis
KEGG pathway lmat01320
Organism: Leishmania martiniquensis (Eukaryotes > Protists > Euglenozoa > Kinetoplasts)
Projected from a reference pathway through KEGG orthologs, so not all of it need apply to this organism.
Class: Pathway map

## Reactions
Hydrogen sulfide => L-Cysteine. O-Acetyl-L-serine + Hydrogen sulfide <=> L-Cysteine + Acetate (R00897, EC 2.5.1.47). Catalysed by cysteine synthase: LSCM1_00384 (92510548).

## Modules complete in this genome
Cysteine biosynthesis, serine => cysteine (M00021)
